bin_016 (David-Lee86/min-com-choc): 6-hydroxymethyl-dihydropterin diphosphate biosynthesis I
Organism: an organism or community that the file does not name
5 reactions and 4 genes.

reaction | equation | compartment | EC | gene rule | PMID
GTP-CYCLOHYDRO-I-RXN: GTP 7,8-8,9-dihydrolase | GTP + H2O → H+ + formate + 7,8-dihydroneopterin 3'-triphosphate | cytosol | - | bin_016_contig46_15272_15832_- | -
H2NEOPTERINP3PYROPHOSPHOHYDRO-RXN: Dihydroneopterin triphosphate pyrophosphatase | 7,8-dihydroneopterin 3'-triphosphate + H2O → H+ + 7,8-dihydroneopterin 3'-phosphate + diphosphate | cytosol | - | - | -
DIHYDRONEOPTERIN-MONO-P-DEPHOS-RXN: Dihydroneopterin monophosphate dephosphorylase | 7,8-dihydroneopterin 3'-phosphate + H2O → D-erythro-7,8-dihydroneopterin + phosphate | cytosol | - | - | -
H2NEOPTERINALDOL-RXN: 2-Amino-4-hydroxy-6-(D-erythro-1,2,3-trihydroxypropyl)-7,8- | D-erythro-7,8-dihydroneopterin → glycolaldehyde + 6-(hydroxymethyl)-7,8-dihydropterin | cytosol | - | (bin_016_contig46_16332_16568_-) or (bin_016_contig46_16558_16728_-) | -
H2PTERIDINEPYROPHOSPHOKIN-RXN: ATP:2-amino-4-hydroxy-6-hydroxymethyl-7,8-dihydropteridine | 6-(hydroxymethyl)-7,8-dihydropterin + ATP → H+ + (7,8-dihydropterin-6-yl)methyl diphosphate + AMP | cytosol | - | (bin_016_contig46_15272_15832_-) or (bin_016_contig46_15895_16329_-) | -